SRR9274882.asm1 (Gibbons-Lab/2021_microbiome_course_data): Valine, leucine, and isoleucine metabolism
Organism: an organism or community that the file does not name
18 reactions and 16 genes.
The model file names no subsystems; reactions are grouped by the subsystem or pathway that their identifiers have in BiGG, VMH, KEGG or MetaCyc, so a group may be only a fragment of its pathway.

- (R)-2,3-Dihydroxy-3-methylbutanoate => 3-Methyl-2-oxobutanoate + H2O in the cytosol. Dihydroxy-acid dehydratase (2,3-dihydroxy-3-methylbutanoate) (EC 4.2.1.9), encoded by k141_104_16.
- 3-Methyl-2-oxobutanoate + Acetyl-CoA + H2O => 3-Carboxy-3-hydroxy-4-methylpentanoate + Coenzyme A + H+ in the cytosol. 2-isopropylmalate synthase (EC 2.3.3.13), encoded by k141_40_161.
- 2-Isopropylmaleate + H2O <=> 3-Carboxy-3-hydroxy-4-methylpentanoate in the cytosol. 2-isopropylmalate hydratase (EC 4.2.1.33), encoded by k141_93_29 or k141_93_30 or (k141_93_29 and k141_93_30).
- 2-Oxoglutarate + L-Valine <=> 3-Methyl-2-oxobutanoate + L-Glutamate in the cytosol. Valine transaminase (EC 2.6.1.42, 2.6.1.6), encoded by k141_42_68.
- 3-Methyl-2-oxobutanoate + L-Alanine <=> Pyruvate + L-Valine in the cytosol. Valine-pyruvate aminotransferase (EC 2.6.1.66), encoded by k141_97_12.
- 2-Oxobutanoate + H+ + Pyruvate => (S)-2-Aceto-2-hydroxybutanoate + CO2 in the cytosol. 2-aceto-2-hydroxybutanoate synthase (EC 2.2.1.6), encoded by k141_93_71 or k141_93_72 or (k141_93_71 and k141_93_72).
- (S)-2-Aceto-2-hydroxybutanoate + H+ + Nicotinamide adenine dinucleotide phosphate - reduced <=> (R)-2,3-Dihydroxy-3-methylpentanoate + Nicotinamide adenine dinucleotide phosphate in the cytosol. Ketol-acid reductoisomerase (2-Acetolactate) (EC 1.1.1.86), encoded by k141_40_93 or k141_40_94.
- (R)-2,3-Dihydroxy-3-methylpentanoate => (S)-3-Methyl-2-oxopentanoate + H2O in the cytosol. Dihydroxy-acid dehydratase (2,3-dihydroxy-3-methylpentanoate) (EC 4.2.1.9), encoded by k141_104_16.
- 2-Oxoglutarate + L-Isoleucine <=> (S)-3-Methyl-2-oxopentanoate + L-Glutamate in the cytosol. Isoleucine transaminase (EC 2.6.1.42), encoded by k141_40_84 or k141_42_68.
- 2-Oxoglutarate + L-Leucine <=> 4-Methyl-2-oxopentanoate + L-Glutamate in the cytosol. Leucine transaminase (EC 2.6.1.42, 2.6.1.6, 2.6.1.67), encoded by k141_40_84 or k141_42_68.
- H+ + 2 Pyruvate => (S)-2-Acetolactate + CO2 in the cytosol. Acetolactate synthase (EC 2.2.1.6), encoded by k141_93_71 or k141_93_72 or (k141_93_71 and k141_93_72).
- (R)-2,3-Dihydroxy-3-methylbutanoate + Nicotinamide adenine dinucleotide phosphate <=> (S)-2-Acetolactate + H+ + Nicotinamide adenine dinucleotide phosphate - reduced in the cytosol. Ketol-acid reductoisomerase (2,3-dihydroxy-3-methylbutanoate) (EC 1.1.1.383, 1.1.1.86), encoded by k141_40_93 or k141_40_94.
- 2 methylbutyraldehyde + Nicotinamide adenine dinucleotide - reduced <=> H+ + Isobutanol + Nicotinamide adenine dinucleotide in the cytosol. IBHH, encoded by k141_104_157 or k141_93_170.
- 3-Carboxy-2-hydroxy-4-methylpentanoate + Nicotinamide adenine dinucleotide => 3-Carboxy-4-methyl-2-oxopentanoate + H+ + Nicotinamide adenine dinucleotide - reduced in the cytosol. 3-isopropylmalate dehydrogenase (EC 1.1.1.85), encoded by k141_64_6.
- 3-Carboxy-4-methyl-2-oxopentanoate + H+ => 4-Methyl-2-oxopentanoate + CO2 in the cytosol. 2-Oxo-4-methyl-3-carboxypentanoate decarboxylation (EC 1.1.1.85), encoded by k141_64_6 (can also be spontaneous).
- 3-Carboxy-2-hydroxy-4-methylpentanoate <=> 2-Isopropylmaleate + H2O in the cytosol. 3-isopropylmalate dehydratase (EC 4.2.1.33), encoded by k141_93_29 or k141_93_30 or (k141_93_29 and k141_93_30).
- L-Threonine => 2-Oxobutanoate + Ammonium in the cytosol. L-threonine deaminase (EC 4.3.1.19), encoded by k141_101_53 or k141_84_5 or k141_93_71 or k141_93_72.
- 2-Oxobutanoate + Hydroxy ethyl Thiamin diphosphate => (S)-2-Aceto-2-hydroxybutanoate + Thiamine diphosphate in the cytosol. Isoleucine biosynthesi step i, encoded by k141_93_72 or (k141_93_71 and k141_93_72).